Biosynthesis of cofactors - Pandoraea sp. XY-2 (part 1 of 2)
KEGG pathway pand01240
Organism: Pandoraea sp. XY-2 (Prokaryotes > Bacteria > Betaproteobacteria > Pandoraea)
Derived from the reference map by orthology, which does not show that the pathway is active here.
Class: Pathway map

## Heme biosynthesis, plants and bacteria, glutamate => heme (module M00121, complete in this genome)
1) L-Glutamate => L-Glutamyl-tRNA(Glu). tRNA(Glu) + L-Glutamate + ATP <=> L-Glutamyl-tRNA(Glu) + Diphosphate + AMP (R05578, EC 6.1.1.17). Catalysed by glutamyl-tRNA synthetase: DRB87_08800.
2) L-Glutamyl-tRNA(Glu) => (S)-4-Amino-5-oxopentanoate. L-Glutamyl-tRNA(Glu) + NADPH + H+ <=> (S)-4-Amino-5-oxopentanoate + tRNA(Glu) + NADP+ (R04109, EC 1.2.1.70). Catalysed by glutamyl-tRNA reductase: DRB87_20700.
3) (S)-4-Amino-5-oxopentanoate => 5-Aminolevulinate. 5-Aminolevulinate <=> (S)-4-Amino-5-oxopentanoate (R02272, EC 5.4.3.8). Catalysed by glutamate-1-semialdehyde 2,1-aminomutase: hemL (DRB87_05235).
4) 5-Aminolevulinate => Porphobilinogen. 2 5-Aminolevulinate <=> Porphobilinogen + 2 H2O (R00036, EC 4.2.1.24). Catalysed by porphobilinogen synthase: DRB87_21260.
5) Porphobilinogen => Hydroxymethylbilane. 4 Porphobilinogen + H2O <=> Hydroxymethylbilane + 4 Ammonia (R00084, EC 2.5.1.61). Catalysed by hydroxymethylbilane synthase: DRB87_05990.
6) Hydroxymethylbilane => Uroporphyrinogen III. Hydroxymethylbilane <=> Uroporphyrinogen III + H2O (R03165, EC 4.2.1.75). Catalysed by uroporphyrinogen-III synthase: DRB87_05995.
7) Uroporphyrinogen III => Coproporphyrinogen III. Uroporphyrinogen III <=> Coproporphyrinogen III + 4 CO2 (R03197, EC 4.1.1.37). Catalysed by uroporphyrinogen decarboxylase: DRB87_22175.
8) Coproporphyrinogen III => Protoporphyrinogen IX. Coproporphyrinogen III + 2 S-Adenosyl-L-methionine <=> Protoporphyrinogen IX + 2 CO2 + 2 L-Methionine + 2 5'-Deoxyadenosine (R06895, EC 1.3.98.3). Catalysed by oxygen-independent coproporphyrinogen III oxidase: hemN (DRB87_00875).
9) Protoporphyrinogen IX => Protoporphyrin. Protoporphyrinogen IX + 3 Oxygen <=> Protoporphyrin + 3 Hydrogen peroxide (R03222, EC 1.3.3.4). Catalysed by protoporphyrinogen/coproporphyrinogen III oxidase: DRB87_21790. Alternatively: Protoporphyrinogen IX + 3 Acceptor <=> Protoporphyrin + 3 Reduced acceptor (R12605, EC 1.3.99.-). Catalysed by protoporphyrinogen IX oxidase: DRB87_04115, DRB87_21465.
10) Protoporphyrin => Heme. Protoporphyrin + Fe2+ <=> Heme + 2 H+ (R00310, EC 4.98.1.1). Catalysed by protoporphyrin/coproporphyrin ferrochelatase: DRB87_18200.

## Cobalamin biosynthesis, cobyrinate a,c-diamide => cobalamin (module M00122, complete in this genome)
1) Cob(II)yrinate a,c diamide => Adenosyl cobyrinate a,c diamide. 2 ATP + 2 Cob(II)yrinate a,c diamide + [Reduced NADPH---hemoprotein reductase] <=> 2 Triphosphate + 2 Adenosyl cobyrinate a,c diamide + [Oxidized NADPH---hemoprotein reductase] (R12184, EC 2.5.1.17). Catalysed by cob(I)alamin adenosyltransferase: DRB87_18265; cob(I)alamin adenosyltransferase: cobO (DRB87_05835).
2) Adenosyl cobyrinate a,c diamide => Adenosyl cobyrinate hexaamide. Adenosyl cobyrinate a,c diamide + 4 L-Glutamine + 4 ATP + 4 H2O <=> Adenosyl cobyrinate hexaamide + 4 L-Glutamate + 4 Orthophosphate + 4 ADP (R05225, EC 6.3.5.10). Catalysed by adenosylcobyric acid synthase: DRB87_05880.
3) Adenosyl cobyrinate hexaamide => Adenosyl cobinamide. ATP + Adenosyl cobyrinate hexaamide + (R)-1-Aminopropan-2-ol <=> ADP + Orthophosphate + Adenosyl cobinamide (R07302, EC 6.3.1.10). Catalysed by cobalamin biosynthesis protein CobC: DRB87_05865; adenosylcobinamide-phosphate synthase: DRB87_05870, DRB87_07850.
4) Adenosyl cobinamide => Adenosyl cobinamide phosphate. Adenosyl cobinamide + ATP <=> Adenosyl cobinamide phosphate + ADP (R05221, EC 2.7.1.156). Catalysed by adenosylcobinamide kinase / adenosylcobinamide-phosphate guanylyltransferase: DRB87_05875. Alternatively: Adenosyl cobinamide + GTP <=> Adenosyl cobinamide phosphate + GDP (R06558, EC 2.7.1.156). Catalysed by adenosylcobinamide kinase / adenosylcobinamide-phosphate guanylyltransferase: DRB87_05875.
Alternative to steps 3-4: Adenosyl cobyrinate hexaamide => Adenosyl cobinamide phosphate. Adenosyl cobyrinate hexaamide + D-1-Aminopropan-2-ol O-phosphate + ATP <=> Adenosyl cobinamide phosphate + ADP + Orthophosphate (R06529, EC 6.3.1.10). Catalysed by cobalamin biosynthesis protein CobC: DRB87_05865; adenosylcobinamide-phosphate synthase: DRB87_05870, DRB87_07850.
5) Adenosyl cobinamide phosphate => Adenosine-GDP-cobinamide. Adenosyl cobinamide phosphate + GTP <=> Adenosine-GDP-cobinamide + Diphosphate (R05222, EC 2.7.7.62). Catalysed by adenosylcobinamide kinase / adenosylcobinamide-phosphate guanylyltransferase: DRB87_05875.
6) New starting compound: Dimethylbenzimidazole => N1-(5-Phospho-alpha-D-ribosyl)-5,6-dimethylbenzimidazole. Nicotinate D-ribonucleotide + Dimethylbenzimidazole <=> Nicotinate + N1-(5-Phospho-alpha-D-ribosyl)-5,6-dimethylbenzimidazole + H+ (R04148, EC 2.4.2.21). Catalysed by nicotinate-nucleotide--dimethylbenzimidazole phosphoribosyltransferase: cobT (DRB87_05840).
7) N1-(5-Phospho-alpha-D-ribosyl)-5,6-dimethylbenzimidazole => alpha-Ribazole. N1-(5-Phospho-alpha-D-ribosyl)-5,6-dimethylbenzimidazole + H2O <=> alpha-Ribazole + Orthophosphate (R04594, EC 3.1.3.73). Catalysed by alpha-ribazole phosphatase: DRB87_05850.
8) Adenosine-GDP-cobinamide + alpha-Ribazole => Cobamide coenzyme. Cobamide coenzyme + GMP <=> Adenosine-GDP-cobinamide + alpha-Ribazole (R05223, EC 2.7.8.26). Catalysed by adenosylcobinamide-GDP ribazoletransferase: DRB87_05845.

## Tetrahydrofolate biosynthesis, GTP => THF (module M00126, complete in this genome)
1) GTP => Formamidopyrimidine nucleoside triphosphate. GTP + H2O <=> Formamidopyrimidine nucleoside triphosphate (R00428, EC 3.5.4.16). Catalysed by GTP cyclohydrolase IA: folE (DRB87_14530), DRB87_16720; GTP cyclohydrolase IB: DRB87_14850.
2) Formamidopyrimidine nucleoside triphosphate => 2,5-Diaminopyrimidine nucleoside triphosphate. Formamidopyrimidine nucleoside triphosphate + H2O <=> 2,5-Diaminopyrimidine nucleoside triphosphate + Formate (R05046, EC 3.5.4.16). Catalysed by GTP cyclohydrolase IA: folE, DRB87_16720; GTP cyclohydrolase IB: DRB87_14850.
3) 2,5-Diaminopyrimidine nucleoside triphosphate <=> 2,5-Diamino-6-(5'-triphosphoryl-3',4'-trihydroxy-2'-oxopentyl)-amino-4-oxopyrimidine (R05048, EC 3.5.4.16). Catalysed by GTP cyclohydrolase IA: folE, DRB87_16720; GTP cyclohydrolase IB: DRB87_14850.
4) 2,5-Diamino-6-(5'-triphosphoryl-3',4'-trihydroxy-2'-oxopentyl)-amino-4-oxopyrimidine => 7,8-Dihydroneopterin 3'-triphosphate. 7,8-Dihydroneopterin 3'-triphosphate + H2O <=> 2,5-Diamino-6-(5'-triphosphoryl-3',4'-trihydroxy-2'-oxopentyl)-amino-4-oxopyrimidine (R04639, EC 3.5.4.16). Catalysed by GTP cyclohydrolase IA: folE, DRB87_16720; GTP cyclohydrolase IB: DRB87_14850.
5) 7,8-Dihydroneopterin 3'-triphosphate => Dihydroneopterin phosphate. 7,8-Dihydroneopterin 3'-triphosphate + H2O <=> Dihydroneopterin phosphate + Diphosphate (R04638, EC 3.6.1.67). Catalysed by dihydroneopterin triphosphate diphosphatase: DRB87_03950.
6) Dihydroneopterin phosphate => 7,8-Dihydroneopterin. Reaction R04621. No gene is listed for this step.
7) 7,8-Dihydroneopterin => 6-(Hydroxymethyl)-7,8-dihydropterin. 7,8-Dihydroneopterin <=> Glycolaldehyde + 6-(Hydroxymethyl)-7,8-dihydropterin (R03504, EC 4.1.2.25). Catalysed by 7,8-dihydroneopterin aldolase/epimerase/oxygenase: DRB87_01620.
8) 6-(Hydroxymethyl)-7,8-dihydropterin => 6-Hydroxymethyl-7,8-dihydropterin diphosphate. ATP + 6-(Hydroxymethyl)-7,8-dihydropterin <=> AMP + 6-Hydroxymethyl-7,8-dihydropterin diphosphate (R03503, EC 2.7.6.3). Catalysed by 2-amino-4-hydroxy-6-hydroxymethyldihydropteridine diphosphokinase: folK (DRB87_18130).
9) From the product of step 7: 6-(Hydroxymethyl)-7,8-dihydropterin => Dihydropteroate. 6-(Hydroxymethyl)-7,8-dihydropterin + 4-Aminobenzoate <=> Dihydropteroate + H2O (R03066, EC 2.5.1.15). Catalysed by dihydropteroate synthase: folP (DRB87_15150).
10) From the product of step 8: 6-Hydroxymethyl-7,8-dihydropterin diphosphate => Dihydropteroate. 6-Hydroxymethyl-7,8-dihydropterin diphosphate + 4-Aminobenzoate <=> Diphosphate + Dihydropteroate (R03067, EC 2.5.1.15). Catalysed by dihydropteroate synthase: folP.
11) Dihydropteroate => Dihydrofolate. ATP + Dihydropteroate + L-Glutamate <=> ADP + Orthophosphate + Dihydrofolate (R02237, EC 6.3.2.12, 6.3.2.17). Catalysed by dihydrofolate synthase / folylpolyglutamate synthase: DRB87_08755.
12) Dihydrofolate <=> Tetrahydrofolate. Tetrahydrofolate + NAD+ <=> Dihydrofolate + NADH + H+ (R00936, EC 1.5.1.3). Catalysed by dihydrofolate reductase: DRB87_07915. Alternatively: Tetrahydrofolate + NADP+ <=> Dihydrofolate + NADPH + H+ (R00939, EC 1.5.1.3). Catalysed by dihydrofolate reductase: DRB87_07915.

## Pantothenate biosynthesis, valine/L-aspartate => pantothenate (module M00119, complete in this genome)
1) L-Valine <=> 3-Methyl-2-oxobutanoic acid. L-Valine + 2-Oxoglutarate <=> 3-Methyl-2-oxobutanoic acid + L-Glutamate (R01214, EC 2.6.1.42). Catalysed by branched-chain amino acid aminotransferase: DRB87_03055.
2) 3-Methyl-2-oxobutanoic acid => 2-Dehydropantoate. 5,10-Methylenetetrahydrofolate + 3-Methyl-2-oxobutanoic acid + H2O <=> Tetrahydrofolate + 2-Dehydropantoate (R01226, EC 2.1.2.11). Catalysed by 3-methyl-2-oxobutanoate hydroxymethyltransferase: panB (DRB87_18140).
3) 2-Dehydropantoate => (R)-Pantoate. (R)-Pantoate + NADP+ <=> 2-Dehydropantoate + NADPH + H+ (R02472, EC 1.1.1.169). Catalysed by 2-dehydropantoate 2-reductase: DRB87_07075, DRB87_21490.
4) New starting compound: L-Aspartate => beta-Alanine. L-Aspartate <=> beta-Alanine + CO2 (R00489, EC 4.1.1.11). Catalysed by aspartate 1-decarboxylase: DRB87_05890.
5) (R)-Pantoate + beta-Alanine => Pantothenate. ATP + (R)-Pantoate + beta-Alanine <=> AMP + Diphosphate + Pantothenate (R02473, EC 6.3.2.1). Catalysed by pantoate--beta-alanine ligase: DRB87_05895.

## Coenzyme A biosynthesis, pantothenate => CoA (module M00120, complete in this genome)
1) Pantothenate => D-4'-Phosphopantothenate. ATP + Pantothenate <=> ADP + D-4'-Phosphopantothenate (R03018, EC 2.7.1.33). Catalysed by type III pantothenate kinase: DRB87_02270.
2) D-4'-Phosphopantothenate => (R)-4'-Phosphopantothenoyl-L-cysteine. CTP + D-4'-Phosphopantothenate + L-Cysteine <=> CMP + Diphosphate + (R)-4'-Phosphopantothenoyl-L-cysteine (R04231, EC 6.3.2.5). Catalysed by phosphopantothenoylcysteine decarboxylase / phosphopantothenate---cysteine ligase: coaBC (DRB87_17815).
3) (R)-4'-Phosphopantothenoyl-L-cysteine => Pantetheine 4'-phosphate. (R)-4'-Phosphopantothenoyl-L-cysteine <=> Pantetheine 4'-phosphate + CO2 (R03269, EC 4.1.1.36). Catalysed by phosphopantothenoylcysteine decarboxylase / phosphopantothenate---cysteine ligase: coaBC.
4) Pantetheine 4'-phosphate => Dephospho-CoA. ATP + Pantetheine 4'-phosphate <=> Diphosphate + Dephospho-CoA (R03035, EC 2.7.7.3). Catalysed by pantetheine-phosphate adenylyltransferase: DRB87_02700.
5) Dephospho-CoA => CoA. ATP + Dephospho-CoA <=> ADP + CoA (R00130, EC 2.7.1.24). Catalysed by dephospho-CoA kinase: DRB87_20040.

## Biotin biosynthesis, pimeloyl-ACP/CoA => biotin (module M00123, complete in this genome)
1) Pimeloyl-[acyl-carrier protein] => 8-Amino-7-oxononanoate. Pimeloyl-[acyl-carrier protein] + L-Alanine <=> 8-Amino-7-oxononanoate + Acyl-carrier protein + CO2 (R10124, EC 2.3.1.47). Catalysed by 8-amino-7-oxononanoate synthase: bioF (DRB87_02065).
2) New starting compound: Pimeloyl-CoA => 8-Amino-7-oxononanoate. Pimeloyl-CoA + L-Alanine <=> 8-Amino-7-oxononanoate + CoA + CO2 (R03210, EC 2.3.1.47). Catalysed by 8-amino-7-oxononanoate synthase: bioF.
3) 8-Amino-7-oxononanoate => 7,8-Diaminononanoate. S-Adenosyl-L-methionine + 8-Amino-7-oxononanoate <=> S-Adenosyl-4-methylthio-2-oxobutanoate + 7,8-Diaminononanoate (R03231, EC 2.6.1.62). Catalysed by adenosylmethionine---8-amino-7-oxononanoate aminotransferase: DRB87_02070.
4) 7,8-Diaminononanoate => Dethiobiotin. ATP + 7,8-Diaminononanoate + CO2 <=> ADP + Orthophosphate + Dethiobiotin (R03182, EC 6.3.3.3). Catalysed by dethiobiotin synthetase: bioD (DRB87_02060).
5) Dethiobiotin => Biotin. Dethiobiotin + Sulfur donor + 2 S-Adenosyl-L-methionine + 2 e- + 2 H+ <=> Biotin + 2 L-Methionine + 2 5'-Deoxyadenosine (R01078, EC 2.8.1.6). Catalysed by biotin synthase: bioB (DRB87_02055).

## Adenine ribonucleotide biosynthesis, IMP => ADP,ATP (module M00049, complete in this genome)
1) IMP => N6-(1,2-Dicarboxyethyl)-AMP. GTP + IMP + L-Aspartate <=> GDP + Orthophosphate + N6-(1,2-Dicarboxyethyl)-AMP (R01135, EC 6.3.4.4). Catalysed by adenylosuccinate synthase: DRB87_03790, DRB87_09130.
2) N6-(1,2-Dicarboxyethyl)-AMP => AMP. N6-(1,2-Dicarboxyethyl)-AMP <=> Fumarate + AMP (R01083, EC 4.3.2.2). Catalysed by adenylosuccinate lyase: DRB87_04335.
3) AMP => ADP. ATP + AMP <=> 2 ADP (R00127, EC 2.7.4.3). Catalysed by adenylate kinase: DRB87_17965.
4) ADP => ATP. ATP + NDP <=> ADP + Nucleoside triphosphate (R00331, EC 2.7.4.6). Catalysed by nucleoside-diphosphate kinase: DRB87_09060.

## Lipoic acid biosynthesis, plants and bacteria, octanoyl-ACP => dihydrolipoyl-E2/H (module M00881, complete in this genome)
1) Octanoyl-[acp] => [Lipoyl-carrier protein E2]-N6-octanoyl-L-lysine. Octanoyl-[acp] + Lipoyl-carrier protein E2 <=> [Lipoyl-carrier protein E2]-N6-octanoyl-L-lysine + Acyl-carrier protein (R12427, EC 2.3.1.181). Catalysed by lipoyl(octanoyl) transferase: DRB87_02345.
2) [Lipoyl-carrier protein E2]-N6-octanoyl-L-lysine => Enzyme N6-(dihydrolipoyl)lysine. [Lipoyl-carrier protein E2]-N6-octanoyl-L-lysine + [Fe-S] cluster scaffold protein carrying a [4Fe-4S]2+ cluster + 2 S-Adenosyl-L-methionine + 2 Reduced [2Fe-2S] ferredoxin + 8 H+ <=> Enzyme N6-(dihydrolipoyl)lysine + [Fe-S] cluster scaffold protein + 2 Hydrogen sulfide + 4 Fe2+ + 2 L-Methionine + 2 5'-Deoxyadenosine + 2 Oxidized [2Fe-2S] ferredoxin (R12423, EC 2.8.1.8). Catalysed by lipoyl synthase: lipA (DRB87_02350).
3) From the substrate of step 1: Octanoyl-[acp] => [Glycine cleavage system H]-N6-octanoyl-L-lysine. Octanoyl-[acp] + Glycine cleavage system H <=> [Glycine cleavage system H]-N6-octanoyl-L-lysine + Acyl-carrier protein (R12428, EC 2.3.1.181). Catalysed by lipoyl(octanoyl) transferase: DRB87_02345.
4) [Glycine cleavage system H]-N6-octanoyl-L-lysine => Dihydrolipoylprotein. [Glycine cleavage system H]-N6-octanoyl-L-lysine + [Fe-S] cluster scaffold protein carrying a [4Fe-4S]2+ cluster + 2 S-Adenosyl-L-methionine + 2 Reduced [2Fe-2S] ferredoxin + 8 H+ <=> Dihydrolipoylprotein + [Fe-S] cluster scaffold protein + 2 Hydrogen sulfide + 4 Fe2+ + 2 L-Methionine + 2 5'-Deoxyadenosine + 2 Oxidized [2Fe-2S] ferredoxin (R12424, EC 2.8.1.8). Catalysed by lipoyl synthase: lipA.

## Glutathione biosynthesis, glutamate => glutathione (module M00118, complete in this genome)
1) L-Glutamate => gamma-L-Glutamyl-L-cysteine. ATP + L-Glutamate + L-Cysteine <=> ADP + Orthophosphate + gamma-L-Glutamyl-L-cysteine (R00894, EC 6.3.2.2). Catalysed by glutamate---cysteine ligase: gshA (DRB87_02435), DRB87_13335.
2) gamma-L-Glutamyl-L-cysteine => Glutathione. ATP + gamma-L-Glutamyl-L-cysteine + Glycine <=> ADP + Orthophosphate + Glutathione (R00497, EC 6.3.2.3). Catalysed by glutathione synthase: DRB87_02445.

## Ubiquinone biosynthesis, prokaryotes, chorismate (+ polyprenyl-PP) => ubiquinol (module M00117, partly present)
1) Chorismate <=> 4-Hydroxybenzoate. 4-Hydroxybenzoate + Pyruvate <=> Chorismate (R01302, EC 4.1.3.40). Catalysed by chorismate lyase: DRB87_08105.
2) 4-Hydroxybenzoate + all-trans-Polyprenyl diphosphate => 4-Hydroxy-3-polyprenylbenzoate. all-trans-Polyprenyl diphosphate + 4-Hydroxybenzoate <=> 4-Hydroxy-3-polyprenylbenzoate + Diphosphate (R05000, EC 2.5.1.39). Catalysed by 4-hydroxybenzoate polyprenyltransferase: DRB87_18315.
3) 4-Hydroxy-3-polyprenylbenzoate => 2-Polyprenylphenol. 2-Polyprenylphenol + CO2 <=> 4-Hydroxy-3-polyprenylbenzoate (R04985, EC 4.1.1.98). Catalysed by 4-hydroxy-3-polyprenylbenzoate decarboxylase: DRB87_05130; flavin prenyltransferase: DRB87_20720.
4) 2-Polyprenylphenol => 2-Polyprenyl-6-hydroxyphenol. Reaction R08768. No gene is listed for this step.
5) 2-Polyprenyl-6-hydroxyphenol => 2-Polyprenyl-6-methoxyphenol. 2-Polyprenyl-6-hydroxyphenol + S-Adenosyl-L-methionine <=> 2-Polyprenyl-6-methoxyphenol + S-Adenosyl-L-homocysteine (R08769, EC 2.1.1.222). Catalysed by 2-polyprenyl-6-hydroxyphenyl methylase / 3-demethylubiquinone-9 3-methyltransferase: DRB87_07780.
6) 2-Polyprenyl-6-methoxyphenol => 2-Methoxy-6-all-trans-polyprenyl-1,4-benzoquinol. 2-Polyprenyl-6-methoxyphenol + Oxygen <=> 2-Methoxy-6-all-trans-polyprenyl-1,4-benzoquinol + H2O (R12658, EC 1.14.13.-). Catalysed by 2-octaprenyl-6-methoxyphenol hydroxylase: DRB87_19675.
7) 2-Methoxy-6-all-trans-polyprenyl-1,4-benzoquinol => 5-Methoxy-2-methyl-3-(all-trans-polyprenyl)benzene-1,4-diol. S-Adenosyl-L-methionine + 2-Methoxy-6-all-trans-polyprenyl-1,4-benzoquinol <=> S-Adenosyl-L-homocysteine + 5-Methoxy-2-methyl-3-(all-trans-polyprenyl)benzene-1,4-diol (R09737, EC 2.1.1.201). Catalysed by demethylmenaquinone methyltransferase / 2-methoxy-6-polyprenyl-1,4-benzoquinol methylase: DRB87_03905.
8) 5-Methoxy-2-methyl-3-(all-trans-polyprenyl)benzene-1,4-diol => 3-Demethylubiquinol. 5-Methoxy-2-methyl-3-(all-trans-polyprenyl)benzene-1,4-diol + Reduced acceptor + Oxygen <=> 3-Demethylubiquinol + Acceptor + H2O (R12067, EC 1.14.99.60). Catalysed by 3-demethoxyubiquinol 3-hydroxylase: DRB87_20160.
9) 3-Demethylubiquinol => Ubiquinol. S-Adenosyl-L-methionine + 3-Demethylubiquinol <=> S-Adenosyl-L-homocysteine + Ubiquinol (R12657, EC 2.1.1.64). Catalysed by 2-polyprenyl-6-hydroxyphenyl methylase / 3-demethylubiquinone-9 3-methyltransferase: DRB87_07780.

## Heme biosynthesis, bacteria, glutamyl-tRNA => coproporphyrin III => heme (module M00926, partly present)
1) L-Glutamyl-tRNA(Glu) => (S)-4-Amino-5-oxopentanoate. Reaction R04109 (DRB87_20700), as in step 2 of module M00121.
2) (S)-4-Amino-5-oxopentanoate => 5-Aminolevulinate. Reaction R02272 (hemL), as in step 3 of module M00121.
3) 5-Aminolevulinate => Porphobilinogen. Reaction R00036 (DRB87_21260), as in step 4 of module M00121.
4) Porphobilinogen => Hydroxymethylbilane. Reaction R00084 (DRB87_05990), as in step 5 of module M00121.
5) Hydroxymethylbilane => Uroporphyrinogen III. Reaction R03165 (DRB87_05995), as in step 6 of module M00121.
6) Uroporphyrinogen III => Coproporphyrinogen III. Reaction R03197 (DRB87_22175), as in step 7 of module M00121.
7) Coproporphyrinogen III => Coproporphyrin III. Coproporphyrinogen III + 3 Oxygen <=> Coproporphyrin III + 3 Hydrogen peroxide (R04178, EC 1.3.3.15). Catalysed by protoporphyrinogen/coproporphyrinogen III oxidase: DRB87_21790.
8) Coproporphyrin III => Fe-coproporphyrin III. Fe-coproporphyrin III + 2 H+ <=> Coproporphyrin III + Fe2+ (R11329, EC 4.99.1.9). Catalysed by protoporphyrin/coproporphyrin ferrochelatase: DRB87_18200.
9) Fe-coproporphyrin III => Heme. Reaction R11522. No gene is listed for this step.

## Pimeloyl-ACP biosynthesis, BioC-BioH pathway, malonyl-ACP => pimeloyl-ACP (module M00572, partly present)
1) Malonyl-[acyl-carrier protein] => Malonyl-[acp] methyl ester. S-Adenosyl-L-methionine + Malonyl-[acyl-carrier protein] <=> S-Adenosyl-L-homocysteine + Malonyl-[acp] methyl ester (R09543, EC 2.1.1.197). Catalysed by malonyl-CoA O-methyltransferase: DRB87_02515.
2) Malonyl-[acp] methyl ester => 3-Ketoglutaryl-[acp] methyl ester. Malonyl-[acp] methyl ester + Malonyl-[acyl-carrier protein] <=> 3-Ketoglutaryl-[acp] methyl ester + CO2 + Acyl-carrier protein (R10115, EC 2.3.1.179, 2.3.1.41). Catalysed by 3-oxoacyl-[acyl-carrier-protein] synthase I: DRB87_12600, DRB87_12625; 3-oxoacyl-[acyl-carrier-protein] synthase II: DRB87_12615, fabF (DRB87_18730).
3) 3-Ketoglutaryl-[acp] methyl ester => 3-Hydroxyglutaryl-[acp] methyl ester. 3-Ketoglutaryl-[acp] methyl ester + NADPH + H+ <=> 3-Hydroxyglutaryl-[acp] methyl ester + NADP+ (R10116, EC 1.1.1.100). Catalysed by 3-oxoacyl-[acyl-carrier protein] reductase: DRB87_06020, DRB87_12610, DRB87_12800, DRB87_17320, DRB87_17885, fabG (DRB87_18740).
4) 3-Hydroxyglutaryl-[acp] methyl ester => Enoylglutaryl-[acp] methyl ester. 3-Hydroxyglutaryl-[acp] methyl ester <=> Enoylglutaryl-[acp] methyl ester + H2O (R10117, EC 4.2.1.59). Catalysed by 3-hydroxyacyl-[acyl-carrier-protein] dehydratase: fabZ (DRB87_10205).
5) Enoylglutaryl-[acp] methyl ester => Glutaryl-[acp] methyl ester. Reaction R10118. No gene is listed for this step.
6) Glutaryl-[acp] methyl ester => 3-Ketopimeloyl-[acp] methyl ester. Glutaryl-[acp] methyl ester + Malonyl-[acyl-carrier protein] <=> 3-Ketopimeloyl-[acp] methyl ester + CO2 + Acyl-carrier protein (R10119, EC 2.3.1.179, 2.3.1.41). Catalysed by 3-oxoacyl-[acyl-carrier-protein] synthase I: DRB87_12600, DRB87_12625; 3-oxoacyl-[acyl-carrier-protein] synthase II: DRB87_12615, fabF.
7) 3-Ketopimeloyl-[acp] methyl ester => 3-Hydroxypimeloyl-[acp] methyl ester. 3-Ketopimeloyl-[acp] methyl ester + NADPH + H+ <=> 3-Hydroxypimeloyl-[acp] methyl ester + NADP+ (R10120, EC 1.1.1.100). Catalysed by 3-oxoacyl-[acyl-carrier protein] reductase: DRB87_06020, DRB87_12610, DRB87_12800, DRB87_17320, DRB87_17885, fabG.
8) 3-Hydroxypimeloyl-[acp] methyl ester => Enoylpimeloyl-[acp] methyl ester. 3-Hydroxypimeloyl-[acp] methyl ester <=> Enoylpimeloyl-[acp] methyl ester + H2O (R10121, EC 4.2.1.59). Catalysed by 3-hydroxyacyl-[acyl-carrier-protein] dehydratase: fabZ.
